KBase model GCF_000294515.1: Reactions with no subsystem (part 1 of 2)
Organism: Nocardiopsis alba ATCC BAA-2165
224 reactions and 233 genes.

- ATP + CoA + fa6 → PPi + AMP + fa6coa in the cytosol. FACOAL160(ISO) (EC 6.2.1.3), encoded by B005_RS17340 and B005_RS19365 and B005_RS19195 and B005_RS19180 and B005_RS06350 and B005_RS15855 and B005_RS19965 and B005_RS01900 and B005_RS07445 and B005_RS21810 and B005_RS19170 and B005_RS08725 and B005_RS00420 and B005_RS25370 and B005_RS19185.
- fa6coa + 1-isohexadecanoyl-sn-glycerol 3-phosphate → CoA + H+ + 1,2-diisohexadecanoyl-sn-glycerol 3-phosphate in the cytosol. isohexadecanoyl-1-acylglycerol-3-phosphate O-acyltransferase (EC 2.3.1.51), encoded by B005_RS00405 and B005_RS22760 and B005_RS23450 and B005_RS13740.
- CTP + 1,2-diisohexadecanoyl-sn-glycerol 3-phosphate ⇌ PPi + H+ + CDP-1,2-diisohexadecanoylglycerol in the cytosol. isohexadecanoyl-phosphatidate cytidylyltransferase (EC 2.7.7.41), encoded by B005_RS14070.
- L-Serine + CDP-1,2-diisohexadecanoylglycerol → CMP + 2 H+ + Diisohexadecanoylphosphatidylserine in the cytosol. isohexadecanoyl-CDPdiacylglycerol-serine O-phosphatidyltransferase (EC 2.7.8.8), encoded by B005_RS24150.
- 2 H+ + Diisohexadecanoylphosphatidylserine ⇌ CO2 + Diisohexadecanoylphosphatidylethanolamine in the cytosol. isohexadecanoyl-phosphatidylserine decarboxylase (EC 4.1.1.65), encoded by B005_RS24145.
- Glycerol-3-phosphate + CDP-1,2-diisohexadecanoylglycerol ⇌ CMP + Diisohexadecanoylphosphatidylglycerophosphate in the cytosol. isohexadecanoyl-CDPdiacylglycerol:sn-glycerol-3-phosphate 3-phosphatidyltransferase (EC 2.7.8.5), encoded by B005_RS20315 and B005_RS14290 and B005_RS16890 and B005_RS16065 and B005_RS18480 and B005_RS04715.
- Glycerol-3-phosphate + fa6coa → CoA + 1-isohexadecanoyl-sn-glycerol 3-phosphate in the cytosol. isohexadecanoyl-glycerol-3-phosphate O-acyltransferase (EC 2.3.1.15), encoded by B005_RS05990.
- CoA + 2 H+ + 14-methyl-pentadecanoyl-ACP ⇌ fa6coa + ACP in the cytosol. 14-methyl-pentadecanoyl-ACP:[acyl-carrier-protein] transferase (EC 2.3.1.0), encoded by B005_RS15265 and B005_RS11975 and B005_RS09250 and B005_RS09245 and B005_RS09260 and B005_RS09240 and B005_RS09270 and B005_RS09255.
- CoA + Myristoyl-ACP ⇌ Myristoyl-CoA + ACP in the cytosol. [Acyl-carrier-protein] acetyltransferase, encoded by B005_RS15265 and B005_RS11975 and B005_RS09245 and B005_RS09250 and B005_RS09260 and B005_RS09240 and B005_RS09270 and B005_RS09255.
- Glycerol-3-phosphate + Myristoyl-CoA → CoA + 1-tetradecanoyl-sn-glycerol 3-phosphate in the cytosol. myristoyl-glycerol-3-phosphate O-acyltransferase (EC 2.3.1.15), encoded by B005_RS05990.
- H+ + Myristoyl-CoA + 1-tetradecanoyl-sn-glycerol 3-phosphate → CoA + 1,2-ditetradecanoyl-sn-glycerol 3-phosphate in the cytosol. myristoyl-1-acylglycerol-3-phosphate O-acyltransferase (EC 2.3.1.51), encoded by B005_RS00405 and B005_RS22760 and B005_RS23450 and B005_RS13740.
- CoA + H+ + Octodecanoyl-ACP ⇌ strcoa + ACP in the cytosol. stearyl-ACP:[acyl-carrier-protein] transferase (EC 2.3.1.3), encoded by B005_RS15265 and B005_RS11975 and B005_RS09250 and B005_RS09245 and B005_RS09260 and B005_RS09240 and B005_RS09270 and B005_RS09255.
- H+ + strcoa + 1-octadecanoyl-sn-glycerol 3-phosphate → CoA + 1,2-dioctadecanoyl-sn-glycerol 3-phosphate in the cytosol. stearoyl-1-acylglycerol-3-phosphate O-acyltransferase (EC 2.3.1.51), encoded by B005_RS00405 and B005_RS22760 and B005_RS23450 and B005_RS13740.
- CoA + 2 H+ + 13-methyl-tetra-decanoyl-ACP ⇌ fa3coa + ACP in the cytosol. 13-methyl-tetra-decanoyl-ACP:[acyl-carrier-protein] transferase (EC 2.3.1.0), encoded by B005_RS15265 and B005_RS11975 and B005_RS09245 and B005_RS09250 and B005_RS09260 and B005_RS09240 and B005_RS09270 and B005_RS09255.
- Glycerol-3-phosphate + fa3coa → CoA + 1-isopentadecanoyl-sn-glycerol 3-phosphate in the cytosol. isopentadecanoyl-glycerol-3-phosphate O-acyltransferase (EC 2.3.1.15), encoded by B005_RS05990.
- fa3coa + 1-isopentadecanoyl-sn-glycerol 3-phosphate → CoA + H+ + 1,2-diisopentadecanoyl-sn-glycerol 3-phosphate in the cytosol. isopentadecanoyl-1-acylglycerol-3-phosphate O-acyltransferase (EC 2.3.1.51), encoded by B005_RS00405 and B005_RS22760 and B005_RS23450 and B005_RS13740.
- CTP + 1,2-diisopentadecanoyl-sn-glycerol 3-phosphate ⇌ PPi + H+ + CDP-1,2-diisopentadecanoylglycerol in the cytosol. isopentadecanoyl-phosphatidate cytidylyltransferase (EC 2.7.7.41), encoded by B005_RS14070.
- Glycerol-3-phosphate + CDP-1,2-diisopentadecanoylglycerol ⇌ CMP + Diisopentadecanoylphosphatidylglycerophosphate in the cytosol. isopentadecanoyl-CDPdiacylglycerol:sn-glycerol-3-phosphate 3-phosphatidyltransferase (EC 2.7.8.5), encoded by B005_RS20315 and B005_RS14290 and B005_RS16890 and B005_RS16065 and B005_RS18480 and B005_RS04715.
- L-Serine + CDP-1,2-diisopentadecanoylglycerol → CMP + 2 H+ + Diisopentadecanoylphosphatidylserine in the cytosol. isopentadecanoyl-CDPdiacylglycerol-serine O-phosphatidyltransferase (EC 2.7.8.8), encoded by B005_RS24150.
- 2 H+ + Diisopentadecanoylphosphatidylserine ⇌ CO2 + Diisopentadecanoylphosphatidylethanolamine in the cytosol. isopentadecanoyl-phosphatidylserine decarboxylase (EC 4.1.1.65), encoded by B005_RS24145.
- 2-Methylbutyryl-CoA + ACP ⇌ CoA + H+ + 2-methylbutyryl-ACP in the cytosol. 2-methylbutanoyl-CoA:[acyl-carrier-protein] transferase (EC 2.3.1.0), encoded by B005_RS15265 and B005_RS11975 and B005_RS09245 and B005_RS09250 and B005_RS09260 and B005_RS09240 and B005_RS09270 and B005_RS09255.
- Malonyl-acyl-carrierprotein- + 2-methylbutyryl-ACP → CO2 + ACP + 4-methyl-3-oxo-hexanoyl-ACP in the cytosol. 4-methyl-3-oxo-hexanoyl-ACP:malonyl-[acyl-carrier-protein] C-acyltransferase (decarboxylating) (EC 2.3.1.0), encoded by B005_RS24735 and B005_RS24725.
- Isobutyryl-CoA + ACP ⇌ CoA + H+ + isobutyryl-ACP in the cytosol. 2-methylpropionyl-CoA:[acyl-carrier-protein] transferase (EC 2.3.1.0), encoded by B005_RS15265 and B005_RS11975 and B005_RS09245 and B005_RS09250 and B005_RS09260 and B005_RS09240 and B005_RS09270 and B005_RS09255.
- Malonyl-acyl-carrierprotein- + isobutyryl-ACP → CO2 + ACP + 4-methyl-3-oxo-pentanoyl-ACP in the cytosol. 2-methylpropionyl-ACP:malonyl-[acyl-carrier-protein] C-acyltransferase (decarboxylating) (EC 2.3.1.0), encoded by B005_RS24735 and B005_RS24725.
- CoA + 2 H+ + 14-methyl-hexa-decanoyl-ACP ⇌ fa12coa + ACP in the cytosol. 14-methyl-hexa-decanoyl-ACP:[acyl-carrier-protein] transferase (EC 2.3.1.0), encoded by B005_RS15265 and B005_RS11975 and B005_RS09250 and B005_RS09245 and B005_RS09260 and B005_RS09240 and B005_RS09270 and B005_RS09255.
- fa12coa + 1-anteisoheptadecanoyl-sn-glycerol 3-phosphate → CoA + H+ + 1,2-dianteisoheptadecanoyl-sn-glycerol 3-phosphate in the cytosol. anteisoheptadecanoyl-1-acylglycerol-3-phosphate O-acyltransferase (EC 2.3.1.51), encoded by B005_RS23450 and B005_RS00405 and B005_RS22760 and B005_RS13740.
- CTP + 1,2-dianteisoheptadecanoyl-sn-glycerol 3-phosphate ⇌ PPi + H+ + CDP-1,2-dianteisoheptadecanoylglycerol in the cytosol. anteisoheptadecanoyl-phosphatidate cytidylyltransferase (EC 2.7.7.41), encoded by B005_RS14070.
- L-Serine + CDP-1,2-dianteisoheptadecanoylglycerol → CMP + 2 H+ + Dianteisoheptadecanoylphosphatidylserine in the cytosol. anteisoheptadecanoyl-CDPdiacylglycerol-serine O-phosphatidyltransferase (EC 2.7.8.8), encoded by B005_RS24150.
- 2 H+ + Dianteisoheptadecanoylphosphatidylserine ⇌ CO2 + Dianteisoheptadecanoylphosphatidylethanolamine in the cytosol. anteisoheptadecanoyl-phosphatidylserine decarboxylase (EC 4.1.1.65), encoded by B005_RS24145.
- 35.5403 H2O + 40.1102 ATP + 0.00309647 NAD + 0.00309647 NADP + 0.00309647 CoA + 0.00309647 FAD + 0.00309647 Pyridoxal phosphate + 0.00309647 S-Adenosyl-L-methionine + 0.219088 L-Glutamate + 0.00309647 Heme + 0.00309647 Mn2+ + 0.50987 Glycine + 0.00309647 Zn2+ + 0.427934 L-Alanine + 0.135407 GTP + 0.285438 L-Lysine + 0.200831 L-Aspartate + 0.00309647 GSH + 0.00309647 Sulfate + 0.246697 L-Arginine + 0.0841036 CTP + 0.219088 L-Glutamine + 0.179456 L-Serine + 0.00309647 TPP + 0.00309647 Cu2+ + 0.127801 L-Methionine + 0.0908319 UTP + 0.00309647 Ca2+ + 0.0472019 L-Tryptophan + 0.154519 L-Phenylalanine + 0.120677 L-Tyrosine + 0.0761465 L-Cysteine + 0.00309647 Tetrahydrofolate + 0.00309647 Cl- + 0.375389 L-Leucine + 0.0097386 dATP + 0.00309647 Putrescine + 0.0792636 L-Histidine + 0.184355 L-Proline + 0.200831 L-Asparagine + 0.00309647 Co2+ + 0.352233 L-Valine + 0.211073 L-Threonine + 0.00309647 Calomide + 0.00309647 10-Formyltetrahydrofolate + 0.00309647 K+ + 0.00309647 Riboflavin + 0.0222963 dGTP + 0.00309647 Mg + 0.00309647 Spermidine + 0.241799 L-Isoleucine + 0.00309647 5-Methyltetrahydrofolate + 0.0222963 dCTP + 0.0097386 TTP + 0.00309647 Siroheme + 0.0250106 Bactoprenyl diphosphate + 0.00309647 Fe2+ + 0.00309647 fe3 + 0.00309647 ACP + 0.00309647 2-Demethylmenaquinone 8 + 0.0250106 core oligosaccharide lipid A + 0.00309647 Menaquinone 8 + 0.010648 phosphatidylethanolamine dioctadecanoyl + 0.010648 Phosphatidylglycerol dioctadecanoyl + 0.00309647 Ubiquinone-8 + 0.0250106 Peptidoglycan polymer (n subunits) + 0.010648 Diisoheptadecanoylphosphatidylethanolamine + 0.010648 Dianteisoheptadecanoylphosphatidylethanolamine + 0.010648 Diisoheptadecanoylphosphatidylglycerol + 0.010648 Dianteisoheptadecanoylphosphatidylglycerol + 0.010648 Stearoylcardiolipin (B. subtilis) + 0.010648 Isoheptadecanoylcardiolipin (B. subtilis) + 0.010648 Anteisoheptadecanoylcardiolipin (B. subtilis) + Protein biosynthesis + DNA replication + RNA transcription → 40 ADP + 39.9969 Phosphate + 0.484588 PPi + 40 H+ + 0.00309647 Dimethylbenzimidazole + 0.00309647 Cobinamide + Biomass + 0.00309647 apo-ACP + 0.0250106 Peptidoglycan polymer (n-1 subunits) in the cytosol. GramNegativeBiomass auto biomass, no gene assigned.
- Undecaprenyl-diphospho-N-acetylmuramoyl--N-acetylglucosamine-L-ala-D-glu-meso-2-6-diaminopimeloyl-D-ala-D-ala + Peptidoglycan polymer (n-1 subunits) ⇌ Bactoprenyl diphosphate + Peptidoglycan polymer (n subunits) in the cytosol. Peptidoglycan subunit synthesis, encoded by B005_RS09025 and B005_RS08395 and B005_RS14770 and B005_RS14110.
- Glycerol-3-phosphate + CDP-1,2-dianteisoheptadecanoylglycerol ⇌ CMP + Dianteisoheptadecanoylphosphatidylglycerophosphate in the cytosol. anteisoheptadecanoyl-CDPdiacylglycerol:sn-glycerol-3-phosphate 3-phosphatidyltransferase (EC 2.7.8.5), encoded by B005_RS20315 and B005_RS14290 and B005_RS16890 and B005_RS16065 and B005_RS18480 and B005_RS04715.
- H2O + Dianteisoheptadecanoylphosphatidylglycerophosphate → Phosphate + H+ + Dianteisoheptadecanoylphosphatidylglycerol in the cytosol. anteisoheptadecanoyl-Phosphatidylglycerophosphate phosphohydrolase (EC 3.1.3.27), no gene assigned.
- 2 Dianteisoheptadecanoylphosphatidylglycerol ⇌ Glycerol + Anteisoheptadecanoylcardiolipin (B. subtilis) in the cytosol. anteisoheptadecanoyl-cardiolipin synthase, encoded by B005_RS05840.
- 2 Phosphatidylglycerol dioctadecanoyl ⇌ Glycerol + Stearoylcardiolipin (B. subtilis) in the cytosol. stearoyl-cardiolipin synthase, encoded by B005_RS05840.
- 2 Diisoheptadecanoylphosphatidylglycerol ⇌ Glycerol + Isoheptadecanoylcardiolipin (B. subtilis) in the cytosol. isoheptadecanoyl-cardiolipin synthase, encoded by B005_RS05840.
- 2 Phosphatidylglycerol ditetradecanoyl ⇌ Glycerol + Myristoylcardiolipin (B. subtilis) in the cytosol. myristoyl-cardiolipin synthase, encoded by B005_RS05840.
- 2 Diisohexadecanoylphosphatidylglycerol ⇌ Glycerol + Isohexadecanoylcardiolipin (B. subtilis) in the cytosol. isohexadecanoyl-cardiolipin synthase, encoded by B005_RS05840.
- 2 Diisopentadecanoylphosphatidylglycerol ⇌ Glycerol + Isopentadecanoylcardiolipin (B. subtilis) in the cytosol. isopentadecanoyl-cardiolipin synthase, encoded by B005_RS05840.
- 2 Phosphatidylglycerol dihexadecanoyl ⇌ Glycerol + Palmitoylcardiolipin (B. subtilis) in the cytosol. palmitoyl-cardiolipin synthase, encoded by B005_RS05840.
- 2 Diisotetradecanoylphosphatidylglycerol ⇌ Glycerol + Isotetradecanoylcardiolipin (B. subtilis) in the cytosol. isotetradecanoyl-cardiolipin synthase, encoded by B005_RS05840.
- 2 Dianteisopentadecanoylphosphatidylglycerol ⇌ Glycerol + Anteisopentadecanoylcardiolipin (B. subtilis) in the cytosol. anteisopentadecanoyl-cardiolipin synthase, encoded by B005_RS05840.
- Glycerol-3-phosphate + fa12coa → CoA + 1-anteisoheptadecanoyl-sn-glycerol 3-phosphate in the cytosol. anteisoheptadecanoyl-glycerol-3-phosphate O-acyltransferase (EC 2.3.1.15), encoded by B005_RS05990.
- CoA + 2 H+ + 12-methyl-tetra-decanoyl-ACP ⇌ fa4coa + ACP in the cytosol. 12-methyl-tetra-decanoyl-ACP:[acyl-carrier-protein] transferase (EC 2.3.1.0), encoded by B005_RS15265 and B005_RS11975 and B005_RS09250 and B005_RS09245 and B005_RS09260 and B005_RS09240 and B005_RS09270 and B005_RS09255.
- Glycerol-3-phosphate + fa4coa → CoA + 1-anteisopentadecanoyl-sn-glycerol 3-phosphate in the cytosol. anteisopentadecanoyl-glycerol-3-phosphate O-acyltransferase (EC 2.3.1.15), encoded by B005_RS05990.
- fa4coa + 1-anteisopentadecanoyl-sn-glycerol 3-phosphate → CoA + H+ + 1,2-dianteisopentadecanoyl-sn-glycerol 3-phosphate in the cytosol. anteisopentadecanoyl-1-acylglycerol-3-phosphate O-acyltransferase (EC 2.3.1.51), encoded by B005_RS00405 and B005_RS22760 and B005_RS23450 and B005_RS13740.
- CTP + 1,2-dianteisopentadecanoyl-sn-glycerol 3-phosphate ⇌ PPi + H+ + CDP-1,2-dianteisopentadecanoylglycerol in the cytosol. anteisopentadecanoyl-phosphatidate cytidylyltransferase (EC 2.7.7.41), encoded by B005_RS14070.
- L-Serine + CDP-1,2-dianteisopentadecanoylglycerol → CMP + 2 H+ + Dianteisopentadecanoylphosphatidylserine in the cytosol. anteisopentadecanoyl-CDPdiacylglycerol-serine O-phosphatidyltransferase (EC 2.7.8.8), encoded by B005_RS24150.
- 2 H+ + Dianteisopentadecanoylphosphatidylserine ⇌ CO2 + Dianteisopentadecanoylphosphatidylethanolamine in the cytosol. anteisopentadecanoyl-phosphatidylserine decarboxylase (EC 4.1.1.65), encoded by B005_RS24145.
- Glycerol-3-phosphate + CDP-1,2-dianteisopentadecanoylglycerol ⇌ CMP + Dianteisopentadecanoylphosphatidylglycerophosphate in the cytosol. anteisopentadecanoyl-CDPdiacylglycerol:sn-glycerol-3-phosphate 3-phosphatidyltransferase (EC 2.7.8.5), encoded by B005_RS16065 and B005_RS14290 and B005_RS16890 and B005_RS20315 and B005_RS18480 and B005_RS04715.
- CoA + 2 H+ + 12-methyl-tridecanoyl-ACP ⇌ fa1coa + ACP in the cytosol. 12-methyl-tridecanoyl-ACP:[acyl-carrier-protein] transferase (EC 2.3.1.0), encoded by B005_RS15265 and B005_RS11975 and B005_RS09250 and B005_RS09245 and B005_RS09260 and B005_RS09240 and B005_RS09270 and B005_RS09255.
- fa1coa + 1-isotetradecanoyl-sn-glycerol 3-phosphate → CoA + H+ + 1,2-diisotetradecanoyl-sn-glycerol 3-phosphate in the cytosol. isotetradecanoyl-1-acylglycerol-3-phosphate O-acyltransferase (EC 2.3.1.51), encoded by B005_RS23450 and B005_RS00405 and B005_RS22760 and B005_RS13740.
- CTP + 1,2-diisotetradecanoyl-sn-glycerol 3-phosphate ⇌ PPi + H+ + CDP-1,2-diisotetradecanoylglycerol in the cytosol. isotetradecanoyl-phosphatidate cytidylyltransferase (EC 2.7.7.41), encoded by B005_RS14070.
- L-Serine + CDP-1,2-diisotetradecanoylglycerol → CMP + 2 H+ + Diisotetradecanoylphosphatidylserine in the cytosol. isotetradecanoyl-CDPdiacylglycerol-serine O-phosphatidyltransferase (EC 2.7.8.8), encoded by B005_RS24150.
- 2 H+ + Diisotetradecanoylphosphatidylserine ⇌ CO2 + Diisotetradecanoylphosphatidylethanolamine in the cytosol. isotetradecanoyl-phosphatidylserine decarboxylase (EC 4.1.1.65), encoded by B005_RS24145.
- Glycerol-3-phosphate + CDP-1,2-diisotetradecanoylglycerol ⇌ CMP + Diisotetradecanoylphosphatidylglycerophosphate in the cytosol. isotetradecanoyl-CDPdiacylglycerol:sn-glycerol-3-phosphate 3-phosphatidyltransferase (EC 2.7.8.5), encoded by B005_RS16065 and B005_RS14290 and B005_RS16890 and B005_RS20315 and B005_RS18480 and B005_RS04715.
- Glycerol-3-phosphate + fa1coa → CoA + 1-isotetradecanoyl-sn-glycerol 3-phosphate in the cytosol. isotetradecanoyl-glycerol-3-phosphate O-acyltransferase (EC 2.3.1.15), encoded by B005_RS05990.
- CoA + 2 H+ + 15-methyl-hexa-decanoyl-ACP ⇌ fa11coa + ACP in the cytosol. 15-methyl-hexa-decanoyl-ACP:[acyl-carrier-protein] transferase (EC 2.3.1.0), encoded by B005_RS15265 and B005_RS11975 and B005_RS09250 and B005_RS09245 and B005_RS09260 and B005_RS09240 and B005_RS09270 and B005_RS09255.
- Glycerol-3-phosphate + fa11coa → CoA + 1-isoheptadecanoyl-sn-glycerol 3-phosphate in the cytosol. isoheptadecanoyl-glycerol-3-phosphate O-acyltransferase (EC 2.3.1.15), encoded by B005_RS05990.
- fa11coa + 1-isoheptadecanoyl-sn-glycerol 3-phosphate → CoA + H+ + 1,2-diisoheptadecanoyl-sn-glycerol 3-phosphate in the cytosol. isoheptadecanoyl-1-acylglycerol-3-phosphate O-acyltransferase (EC 2.3.1.51), encoded by B005_RS00405 and B005_RS22760 and B005_RS23450 and B005_RS13740.
- CTP + 1,2-diisoheptadecanoyl-sn-glycerol 3-phosphate ⇌ PPi + H+ + CDP-1,2-diisoheptadecanoylglycerol in the cytosol. isoheptadecanoyl-phosphatidate cytidylyltransferase (EC 2.7.7.41), encoded by B005_RS14070.
- L-Serine + CDP-1,2-diisoheptadecanoylglycerol → CMP + 2 H+ + Diisoheptadecanoylphosphatidylserine in the cytosol. isoheptadecanoyl-CDPdiacylglycerol-serine O-phosphatidyltransferase (EC 2.7.8.8), encoded by B005_RS24150.
- 2 H+ + Diisoheptadecanoylphosphatidylserine ⇌ CO2 + Diisoheptadecanoylphosphatidylethanolamine in the cytosol. isoheptadecanoyl-phosphatidylserine decarboxylase (EC 4.1.1.65), encoded by B005_RS24145.
- Glycerol-3-phosphate + CDP-1,2-diisoheptadecanoylglycerol ⇌ CMP + Diisoheptadecanoylphosphatidylglycerophosphate in the cytosol. isoheptadecanoyl-CDPdiacylglycerol:sn-glycerol-3-phosphate 3-phosphatidyltransferase (EC 2.7.8.5), encoded by B005_RS16065 and B005_RS14290 and B005_RS16890 and B005_RS20315 and B005_RS18480 and B005_RS04715.
- H2O + Diisoheptadecanoylphosphatidylglycerophosphate → Phosphate + H+ + Diisoheptadecanoylphosphatidylglycerol in the cytosol. isoheptadecanoyl-Phosphatidylglycerophosphate phosphohydrolase (EC 3.1.3.27), no gene assigned.
- Isovaleryl-CoA + ACP ⇌ CoA + H+ + isovaleryl-ACP in the cytosol. 3-methylbutanoyl-CoA:[acyl-carrier-protein] transferase (EC 2.3.1.0), encoded by B005_RS15265 and B005_RS11975 and B005_RS09250 and B005_RS09245 and B005_RS09260 and B005_RS09240 and B005_RS09270 and B005_RS09255.
- Malonyl-acyl-carrierprotein- + isovaleryl-ACP → CO2 + ACP + 5-methyl-3-oxo-hexanoyl-ACP in the cytosol. 3-methylbutanoyl-ACP:malonyl-[acyl-carrier-protein] C-acyltransferase (decarboxylating) (EC 2.3.1.0), encoded by B005_RS24735 and B005_RS24725.
- NADPH + H+ + 5-methyl-3-oxo-hexanoyl-ACP ⇌ NADP + 5-methyl-3-hydroxy-hexanoyl-ACP in the cytosol. 5-methyl-3-oxo-hexanoyl-ACP:NADP+ oxidoreductase (EC 1.1.1.0), encoded by B005_RS23915 and B005_RS01385 and B005_RS15355 and B005_RS17990 and B005_RS01370 and B005_RS23905 and B005_RS21410 and B005_RS24590 and B005_RS23730 and B005_RS08825 and B005_RS10240 and B005_RS11450 and B005_RS23115.
- 5-methyl-3-hydroxy-hexanoyl-ACP → H2O + 5-methyl-trans-hex-2-enoyl-ACP in the cytosol. 5-methyl-3-hydroxy-hexanoyl-ACP hydro-lyase (EC 4.2.1.0), no gene assigned.
- NADH + H+ + 5-methyl-trans-hex-2-enoyl-ACP → NAD + 5-methyl-hexanoyl-ACP in the cytosol. 5-methyl-trans-hex-2-enoyl-ACP:NAD+ oxidoreductase (A-specific) (EC 1.3.1.0), encoded by B005_RS23910 and B005_RS15870.
- Malonyl-acyl-carrierprotein- + 5-methyl-hexanoyl-ACP → CO2 + ACP + 7-methyl-3-oxo-octanoyl-ACP in the cytosol. 5-methyl-hexanoyl-ACP:malonyl-[acyl-carrier-protein] C-acyltransferase (decarboxylating) (EC 2.3.1.0), encoded by B005_RS24735 and B005_RS24725.
- NADPH + H+ + 7-methyl-3-oxo-octanoyl-ACP ⇌ NADP + 7-methyl-3-hydroxy-octanoyl-ACP in the cytosol. 7-methyl-3-oxo-octanoyl-ACP:NADP+ oxidoreductase (EC 1.1.1.0), encoded by B005_RS23915 and B005_RS01385 and B005_RS17990 and B005_RS01370 and B005_RS23905 and B005_RS21410 and B005_RS24590 and B005_RS23730 and B005_RS15355 and B005_RS08825 and B005_RS10240 and B005_RS11450 and B005_RS23115.
- 7-methyl-3-hydroxy-octanoyl-ACP → H2O + 7-methyl-trans-oct-2-enoyl-ACP in the cytosol. 7-methyl-3-hydroxy-octanoyl-ACP hydro-lyase (EC 4.2.1.0), no gene assigned.
- NADH + H+ + 7-methyl-trans-oct-2-enoyl-ACP → NAD + 7-methyl-octanoyl-ACP in the cytosol. 7-methyl-trans-oct-2-enoyl-ACP:NAD+ oxidoreductase (A-specific) (EC 1.3.1.0), encoded by B005_RS23910 and B005_RS15870.
- Malonyl-acyl-carrierprotein- + 7-methyl-octanoyl-ACP → CO2 + ACP + 9-methyl-3-oxo-decanoyl-ACP in the cytosol. 7-methyl-octanoyl-ACP:malonyl-[acyl-carrier-protein] C-acyltransferase (decarboxylating) (EC 2.3.1.0), encoded by B005_RS24735 and B005_RS24725.
- NADPH + H+ + 9-methyl-3-oxo-decanoyl-ACP ⇌ NADP + 9-methyl-3-hydroxy-decanoyl-ACP in the cytosol. 9-methyl-3-oxo-decanoyl-ACP:NADP+ oxidoreductase (EC 1.1.1.0), encoded by B005_RS23915 and B005_RS01385 and B005_RS15355 and B005_RS17990 and B005_RS11450 and B005_RS23905 and B005_RS21410 and B005_RS24590 and B005_RS23730 and B005_RS08825 and B005_RS10240 and B005_RS01370 and B005_RS23115.
- 9-methyl-3-hydroxy-decanoyl-ACP → H2O + 9-methyl-trans-dec-2-enoyl-ACP in the cytosol. 9-methyl-3-hydroxy-decanoyl-ACP hydro-lyase (EC 4.2.1.0), no gene assigned.
- NADH + H+ + 9-methyl-trans-dec-2-enoyl-ACP → NAD + 9-methyl-decanoyl-ACP in the cytosol. 9-methyl-trans-dec-2-enoyl-ACP:NAD+ oxidoreductase (A-specific) (EC 1.3.1.0), encoded by B005_RS23910 and B005_RS15870.
- Malonyl-acyl-carrierprotein- + 9-methyl-decanoyl-ACP → CO2 + ACP + 11-methyl-3-oxo-dodecanoyl-ACP in the cytosol. 9-methyl-decanoyl-ACP:malonyl-[acyl-carrier-protein] C-acyltransferase (decarboxylating) (EC 2.3.1.0), encoded by B005_RS24735 and B005_RS24725.
- NADPH + H+ + 11-methyl-3-oxo-dodecanoyl-ACP ⇌ NADP + 11-methyl-3-hydroxy-dodecanoyl-ACP in the cytosol. 11-methyl-3-oxo-dodecanoyl-ACP:NADP+ oxidoreductase (EC 1.1.1.0), encoded by B005_RS23915 and B005_RS01385 and B005_RS15355 and B005_RS17990 and B005_RS11450 and B005_RS23905 and B005_RS21410 and B005_RS24590 and B005_RS23730 and B005_RS08825 and B005_RS10240 and B005_RS01370 and B005_RS23115.
- 11-methyl-3-hydroxy-dodecanoyl-ACP → H2O + 11-methyl-trans-dodec-2-enoyl-ACP in the cytosol. 11-methyl-3-hydroxy-dodecanoyl-ACP hydro-lyase (EC 4.2.1.0), no gene assigned.
- NADH + H+ + 11-methyl-trans-dodec-2-enoyl-ACP → NAD + 11-methyl-dodecanoyl-ACP in the cytosol. 11-methyl-trans-dodec-2-enoyl-ACP:NAD+ oxidoreductase (A-specific) (EC 1.3.1.0), encoded by B005_RS23910 and B005_RS15870.
- Malonyl-acyl-carrierprotein- + 11-methyl-dodecanoyl-ACP → CO2 + ACP + 13-methyl-3-oxo-tetra-decanoyl-ACP in the cytosol. 11-methyl-dodecanoyl-ACP:malonyl-[acyl-carrier-protein] C-acyltransferase (decarboxylating) (EC 2.3.1.0), encoded by B005_RS24735 and B005_RS24725.
- NADPH + H+ + 13-methyl-3-oxo-tetra-decanoyl-ACP ⇌ NADP + 13-methyl-3-hydroxy-tetra-decanoyl-ACP in the cytosol. 13-methyl-3-oxo-tetra-decanoyl-ACP:NADP+ oxidoreductase (EC 1.1.1.0), encoded by B005_RS23915 and B005_RS01385 and B005_RS17990 and B005_RS11450 and B005_RS23905 and B005_RS21410 and B005_RS24590 and B005_RS23730 and B005_RS15355 and B005_RS08825 and B005_RS10240 and B005_RS01370 and B005_RS23115.
- 13-methyl-3-hydroxy-tetra-decanoyl-ACP → H2O + 13-methyl-trans-tetra-dec-2-enoyl-ACP in the cytosol. 13-methyl-3-hydroxy-tetra-decanoyl-ACP hydro-lyase (EC 4.2.1.0), no gene assigned.
- NADH + H+ + 13-methyl-trans-tetra-dec-2-enoyl-ACP → NAD + 13-methyl-tetra-decanoyl-ACP in the cytosol. 13-methyl-trans-tetra-dec-2-enoyl-ACP:NAD+ oxidoreductase (A-specific) (EC 1.3.1.0), encoded by B005_RS23910 and B005_RS15870.
- Malonyl-acyl-carrierprotein- + 13-methyl-tetra-decanoyl-ACP → CO2 + ACP + 15-methyl-3-oxo-hexa-decanoyl-ACP in the cytosol. 13-methyl-tetra-decanoyl-ACP:malonyl-[acyl-carrier-protein] C-acyltransferase (decarboxylating) (EC 2.3.1.0), encoded by B005_RS24735 and B005_RS24725.
- NADPH + H+ + 15-methyl-3-oxo-hexa-decanoyl-ACP ⇌ NADP + 15-methyl-3-hydroxy-hexa-decanoyl-ACP in the cytosol. 15-methyl-3-oxo-hexa-decanoyl-ACP:NADP+ oxidoreductase (EC 1.1.1.0), encoded by B005_RS23915 and B005_RS01385 and B005_RS15355 and B005_RS17990 and B005_RS01370 and B005_RS23905 and B005_RS21410 and B005_RS24590 and B005_RS23730 and B005_RS08825 and B005_RS10240 and B005_RS11450 and B005_RS23115.
- 15-methyl-3-hydroxy-hexa-decanoyl-ACP → H2O + 15-methyl-trans-hexa-dec-2-enoyl-ACP in the cytosol. 15-methyl-3-hydroxy-hexa-decanoyl-ACP hydro-lyase (EC 4.2.1.0), no gene assigned.
- NADH + H+ + 15-methyl-trans-hexa-dec-2-enoyl-ACP → NAD + 15-methyl-hexa-decanoyl-ACP in the cytosol. 15-methyl-trans-hexa-dec-2-enoyl-ACP:NAD+ oxidoreductase (A-specific) (EC 1.3.1.0), encoded by B005_RS23910 and B005_RS15870.
- NADPH + H+ + 4-methyl-3-oxo-pentanoyl-ACP ⇌ NADP + 4-methyl-3-hydroxy-pentanoyl-ACP in the cytosol. 4-methyl-3-oxo-pentanoyl-ACP:NADP+ oxidoreductase (EC 1.1.1.0), encoded by B005_RS23915 and B005_RS01385 and B005_RS17990 and B005_RS11450 and B005_RS23905 and B005_RS21410 and B005_RS24590 and B005_RS23730 and B005_RS15355 and B005_RS08825 and B005_RS10240 and B005_RS01370 and B005_RS23115.
- NADPH + H+ + 4-methyl-3-oxo-hexanoyl-ACP ⇌ NADP + 4-methyl-3-hydroxy-hexanoyl-ACP in the cytosol. 4-methyl-3-oxo-hexanoyl-ACP:NADP+ oxidoreductase (EC 1.1.1.0), encoded by B005_RS23915 and B005_RS01385 and B005_RS15355 and B005_RS17990 and B005_RS01370 and B005_RS23905 and B005_RS21410 and B005_RS24590 and B005_RS23730 and B005_RS08825 and B005_RS10240 and B005_RS11450 and B005_RS23115.
- 4-methyl-3-hydroxy-hexanoyl-ACP → H2O + 4-methyl-trans-hex-2-enoyl-ACP in the cytosol. 4-methyl-3-hydroxy-hexanoyl-ACP hydro-lyase (EC 4.2.1.0), no gene assigned.
- NADH + H+ + 4-methyl-trans-hex-2-enoyl-ACP → NAD + 4-methyl-hexanoyl-ACP in the cytosol. 4-methyl-trans-hex-2-enoyl-ACP:NAD+ oxidoreductase (A-specific) (EC 1.3.1.0), encoded by B005_RS23910 and B005_RS15870.
- Malonyl-acyl-carrierprotein- + 4-methyl-hexanoyl-ACP → CO2 + ACP + 6-methyl-3-oxo-octanoyl-ACP in the cytosol. 4-methyl-hexanoyl-ACP:malonyl-[acyl-carrier-protein] C-acyltransferase (decarboxylating) (EC 2.3.1.0), encoded by B005_RS24735 and B005_RS24725.
- NADPH + H+ + 6-methyl-3-oxo-octanoyl-ACP ⇌ NADP + 6-methyl-3-hydroxy-octanoyl-ACP in the cytosol. 6-methyl-3-oxo-octanoyl-ACP:NADP+ oxidoreductase (EC 1.1.1.0), encoded by B005_RS23915 and B005_RS01385 and B005_RS15355 and B005_RS17990 and B005_RS11450 and B005_RS23905 and B005_RS21410 and B005_RS24590 and B005_RS23730 and B005_RS08825 and B005_RS10240 and B005_RS01370 and B005_RS23115.
- 6-methyl-3-hydroxy-octanoyl-ACP → H2O + 6-methyl-trans-oct-2-enoyl-ACP in the cytosol. 6-methyl-3-hydroxy-octanoyl-ACP hydro-lyase (EC 4.2.1.0), no gene assigned.
- NADH + H+ + 6-methyl-trans-oct-2-enoyl-ACP → NAD + 6-methyl-octanoyl-ACP in the cytosol. 6-methyl-trans-oct-2-enoyl-ACP:NAD+ oxidoreductase (A-specific) (EC 1.3.1.0), encoded by B005_RS23910 and B005_RS15870.
- Malonyl-acyl-carrierprotein- + 6-methyl-octanoyl-ACP → CO2 + ACP + 8-methyl-3-oxo-decanoyl-ACP in the cytosol. 6-methyl-octanoyl-ACP:malonyl-[acyl-carrier-protein] C-acyltransferase (decarboxylating) (EC 2.3.1.0), encoded by B005_RS24735 and B005_RS24725.
- NADPH + H+ + 8-methyl-3-oxo-decanoyl-ACP ⇌ NADP + 8-methyl-3-hydroxy-decanoyl-ACP in the cytosol. 8-methyl-3-oxo-decanoyl-ACP:NADP+ oxidoreductase (EC 1.1.1.0), encoded by B005_RS23915 and B005_RS01385 and B005_RS17990 and B005_RS11450 and B005_RS23905 and B005_RS21410 and B005_RS24590 and B005_RS23730 and B005_RS15355 and B005_RS08825 and B005_RS10240 and B005_RS01370 and B005_RS23115.
- 8-methyl-3-hydroxy-decanoyl-ACP → H2O + 8-methyl-trans-dec-2-enoyl-ACP in the cytosol. 8-methyl-3-hydroxy-decanoyl-ACP hydro-lyase (EC 4.2.1.0), no gene assigned.
- NADH + H+ + 8-methyl-trans-dec-2-enoyl-ACP → NAD + 8-methyl-decanoyl-ACP in the cytosol. 8-methyl-trans-dec-2-enoyl-ACP:NAD+ oxidoreductase (A-specific) (EC 1.3.1.0), encoded by B005_RS23910 and B005_RS15870.
- Malonyl-acyl-carrierprotein- + 8-methyl-decanoyl-ACP → CO2 + ACP + 10-methyl-3-oxo-dodecanoyl-ACP in the cytosol. 8-methyl-decanoyl-ACP:malonyl-[acyl-carrier-protein] C-acyltransferase (decarboxylating) (EC 2.3.1.0), encoded by B005_RS24735 and B005_RS24725.
- NADPH + H+ + 10-methyl-3-oxo-dodecanoyl-ACP ⇌ NADP + 10-methyl-3-hydroxy-dodecanoyl-ACP in the cytosol. 10-methyl-3-oxo-dodecanoyl-ACP:NADP+ oxidoreductase (EC 1.1.1.0), encoded by B005_RS23915 and B005_RS01385 and B005_RS15355 and B005_RS17990 and B005_RS11450 and B005_RS23905 and B005_RS21410 and B005_RS24590 and B005_RS23730 and B005_RS08825 and B005_RS10240 and B005_RS01370 and B005_RS23115.
- 10-methyl-3-hydroxy-dodecanoyl-ACP → H2O + 10-methyl-trans-dodec-2-enoyl-ACP in the cytosol. 10-methyl-3-hydroxy-dodecanoyl-ACP hydro-lyase (EC 4.2.1.0), no gene assigned.
- NADH + H+ + 10-methyl-trans-dodec-2-enoyl-ACP → NAD + 10-methyl-dodecanoyl-ACP in the cytosol. 10-methyl-trans-dodec-2-enoyl-ACP:NAD+ oxidoreductase (A-specific) (EC 1.3.1.0), encoded by B005_RS23910 and B005_RS15870.